Pathway: Peroxisome - Campylobacter coli CVM N29710
KEGG pathway ccc04146
Organism: Campylobacter coli CVM N29710 (Prokaryotes > Bacteria > Campylobacterota > Campylobacter)
The steps and any description are KEGG's general ones. This genome's genes are matched to them by orthology.
Class: Cellular Processes > Transport and catabolism

[Genes]
  G157_06010: isocitrate dehydrogenase [K00031; EC 1.1.1.42]
  G157_01090: catalase-like protein [K03781; EC 1.11.1.6]
  G157_01900: catalase [K03781; EC 1.11.1.6]
  G157_07810: superoxide dismutase [K04564; EC 1.15.1.1]
